One subsystem of bin31.mdl (vicru93/Community-scale-metabolic-modelling-in-AD), a genome-scale metabolic model of an organism or community that the file does not name: 15 reactions and 10 genes.
The model file names no subsystems; reactions are grouped by the subsystem or pathway that their identifiers have in BiGG, VMH, KEGG or MetaCyc, so a group may be only a fragment of its pathway.

reaction | equation | compartment | EC | gene rule | PMID
UTP:D-Tagatose 6-phosphate 1-phosphotransferase | UTP + D-Tagatose 6-phosphate → UDP + H+ + D-Tagatose 1,6-biphosphate | cytosol | 2.7.1.11 | bin31_IDBA_re-assembly_contigs.fa_assembly.RAST.CDS.1182_mRNA and bin31_IDBA_re-assembly_contigs.fa_assembly.RAST.CDS.1182 and bin31_IDBA_re-assembly_contigs.fa_assembly.RAST.CDS.1139_mRNA and bin31_IDBA_re-assembly_contigs.fa_assembly.RAST.CDS.1139 | -
ATP:D-tagatose-6-phosphate 1-phosphotransferase | ATP + D-Tagatose 6-phosphate ⇌ ADP + H+ + D-Tagatose 1,6-biphosphate | cytosol | 2.7.1.56, 2.7.1.11, 2.7.1.144 | bin31_IDBA_re-assembly_contigs.fa_assembly.RAST.CDS.1182_mRNA and bin31_IDBA_re-assembly_contigs.fa_assembly.RAST.CDS.1182 and bin31_IDBA_re-assembly_contigs.fa_assembly.RAST.CDS.1139_mRNA and bin31_IDBA_re-assembly_contigs.fa_assembly.RAST.CDS.1139 | -
ITP:D-Tagatose 6-phosphate 1-phosphotransferase | ITP + D-Tagatose 6-phosphate ⇌ H+ + IDP + D-Tagatose 1,6-biphosphate | cytosol | 2.7.1.11 | bin31_IDBA_re-assembly_contigs.fa_assembly.RAST.CDS.1182_mRNA and bin31_IDBA_re-assembly_contigs.fa_assembly.RAST.CDS.1182 and bin31_IDBA_re-assembly_contigs.fa_assembly.RAST.CDS.1139_mRNA and bin31_IDBA_re-assembly_contigs.fa_assembly.RAST.CDS.1139 | -
3-O-alpha-D-Galactosyl-1D-myo-inositol galactohydrolase | H2O + Galactinol ⇌ Galactose + L-Inositol | cytosol | 3.2.1.22 | bin31_IDBA_re-assembly_contigs.fa_assembly.RAST.CDS.1268_mRNA and bin31_IDBA_re-assembly_contigs.fa_assembly.RAST.CDS.1268 | -
Epimelibiose galactohydrolase | H2O + Epimelibiose ⇌ Galactose + D-Mannose | cytosol | 3.2.1.22 | bin31_IDBA_re-assembly_contigs.fa_assembly.RAST.CDS.1268_mRNA and bin31_IDBA_re-assembly_contigs.fa_assembly.RAST.CDS.1268 | -
melibiose galactohydrolase | H2O + Melibiose ⇌ D-Glucose + Galactose | cytosol | 3.2.1.22 | bin31_IDBA_re-assembly_contigs.fa_assembly.RAST.CDS.1268_mRNA and bin31_IDBA_re-assembly_contigs.fa_assembly.RAST.CDS.1268 | -
Galactosylglycerol galactohydrolase | H2O + Galactosylglycerol ⇌ Glycerol + Galactose | cytosol | 3.2.1.22 | bin31_IDBA_re-assembly_contigs.fa_assembly.RAST.CDS.1268_mRNA and bin31_IDBA_re-assembly_contigs.fa_assembly.RAST.CDS.1268 | -
ATP:D-galactose 1-phosphotransferase | ATP + Galactose → ADP + H+ + D-Galactose 1-phosphate | cytosol | 2.7.1.6 | bin31_IDBA_re-assembly_contigs.fa_assembly.RAST.CDS.85_mRNA and bin31_IDBA_re-assembly_contigs.fa_assembly.RAST.CDS.85 | -
ATP:D-galactose 1-phosphotransferase | ATP + alpha-D-Galactose ⇌ ADP + H+ + D-Galactose 1-phosphate | cytosol | 2.7.1.6 | bin31_IDBA_re-assembly_contigs.fa_assembly.RAST.CDS.85_mRNA and bin31_IDBA_re-assembly_contigs.fa_assembly.RAST.CDS.85 | -
Melibiitol galactohydrolase | H2O + Melibiitol ⇌ Galactose + Sorbitol | cytosol | 3.2.1.22 | bin31_IDBA_re-assembly_contigs.fa_assembly.RAST.CDS.1268_mRNA and bin31_IDBA_re-assembly_contigs.fa_assembly.RAST.CDS.1268 | -
CTP:D-Tagatose 6-phosphate 1-phosphotransferase | CTP + D-Tagatose 6-phosphate → H+ + CDP + D-Tagatose 1,6-biphosphate | cytosol | 2.7.1.11 | bin31_IDBA_re-assembly_contigs.fa_assembly.RAST.CDS.1182_mRNA and bin31_IDBA_re-assembly_contigs.fa_assembly.RAST.CDS.1182 and bin31_IDBA_re-assembly_contigs.fa_assembly.RAST.CDS.1139_mRNA and bin31_IDBA_re-assembly_contigs.fa_assembly.RAST.CDS.1139 | -
UDPglucose 4-epimerase | UDP-glucose ⇌ UDP-galactose | cytosol | 5.1.3.2 | bin31_IDBA_re-assembly_contigs.fa_assembly.RAST.CDS.14_mRNA and bin31_IDBA_re-assembly_contigs.fa_assembly.RAST.CDS.14 | -
a-galactosidase (stachyose) | H2O + Stachyose → Galactose + Melitose | cytosol | 3.2.1.22 | bin31_IDBA_re-assembly_contigs.fa_assembly.RAST.CDS.1268_mRNA and bin31_IDBA_re-assembly_contigs.fa_assembly.RAST.CDS.1268 | -
Raffinose galactohydrolase | H2O + Melitose → Sucrose + Galactose | cytosol | 3.2.1.22 | bin31_IDBA_re-assembly_contigs.fa_assembly.RAST.CDS.1268_mRNA and bin31_IDBA_re-assembly_contigs.fa_assembly.RAST.CDS.1268 | -
rxn03838 | H2O + Manninotriose → Galactose + Melibiose | cytosol | 3.2.1.22 | bin31_IDBA_re-assembly_contigs.fa_assembly.RAST.CDS.1268_mRNA and bin31_IDBA_re-assembly_contigs.fa_assembly.RAST.CDS.1268 | -

Genes: bin31_IDBA_re-assembly_contigs.fa_assembly.RAST.CDS.1182_mRNA, bin31_IDBA_re-assembly_contigs.fa_assembly.RAST.CDS.1182, bin31_IDBA_re-assembly_contigs.fa_assembly.RAST.CDS.1139_mRNA, bin31_IDBA_re-assembly_contigs.fa_assembly.RAST.CDS.1139, bin31_IDBA_re-assembly_contigs.fa_assembly.RAST.CDS.1268_mRNA, bin31_IDBA_re-assembly_contigs.fa_assembly.RAST.CDS.1268, bin31_IDBA_re-assembly_contigs.fa_assembly.RAST.CDS.14_mRNA, bin31_IDBA_re-assembly_contigs.fa_assembly.RAST.CDS.14, bin31_IDBA_re-assembly_contigs.fa_assembly.RAST.CDS.85_mRNA, bin31_IDBA_re-assembly_contigs.fa_assembly.RAST.CDS.85

Subsystem: Galactose metabolism